One subsystem of gapfilled (petemeng/metagenomics-best-practices), a genome-scale metabolic model of an organism or community that the file does not name: 7 reactions and 3 genes.
The model file names no subsystems; reactions are grouped by the subsystem or pathway that their identifiers have in BiGG, VMH, KEGG or MetaCyc, so a group may be only a fragment of its pathway.

- H2O + Thiamin -> 4-Amino-5-hydroxymethyl-2-methylpyrimidine + 4-Methyl-5-(2-hydroxyethyl)-thiazole + H+ in the cytosol. Aminopyrimidine aminohydrolase, no gene assigned.
- Nicotinate D-ribonucleoside + Phosphate <-> Nicotinate + Alpha-D-Ribose 1-phosphate + H+ in the cytosol. Nucleotide phosphatase, encoded by SGB_008__k141_40751_2.
- Phosphate + N Ribosylnicotinamide <-> Nicotinamide + Alpha-D-Ribose 1-phosphate + H+ in the cytosol. Purine-nucleoside phosphorylase, encoded by SGB_008__k141_40751_2.
- ATP + Riboflavin -> ADP + FMN C17H19N4O9P in the cytosol. Riboflavin kinase, no gene assigned.
- ATP + FMN C17H19N4O9P + 2 H+ -> FAD + Diphosphate in the cytosol. FMN adenylyltransferase, no gene assigned.
- Hydrogen peroxide + Reduced thioredoxin -> 2 H2O + Oxidized thioredoxin in the cytosol. Hydrogen peroxide reductase (thioredoxin) (EC 1.11.1.15, 1.11.1.16), encoded by SGB_008__k141_22878_4 or SGB_008__k141_23707_3.
- ATP + L-Cysteine + 1-deoxy-D-xylulose 5-phosphate + L-Tyrosine -> 4-Hydroxy-benzyl alcohol + 4-Methyl-5-(2-phosphoethyl)-thiazole + L-Alanine + AMP + CO2 + H2O + Diphosphate + H+ in the cytosol. Thiazole phosphate synthesis, no gene assigned.

Genes: SGB_008__k141_40751_2, SGB_008__k141_22878_4, SGB_008__k141_23707_3

Subsystem: Cofactor and Prosthetic Group Metabolism